Cholesterol metabolism in Dialister microaerophilus UPII 345 E
Subsystem of AGORA2 Dialister microaerophilus UPII 345 E, a genome-scale metabolic model of Dialister microaerophilus UPII 345 E, version 2.01. It holds 3 reactions and 2 genes.

reaction | equation | compartment | EC | gene rule | PMID
DMATT: Dimethylallyltranstransferase | Dimethylallyl diphosphate + Isopentenyl diphosphate => Geranyl diphosphate + Diphosphate | cytosol | 2.5.1.1 | unknown gene and HMPREF9220_RS02455 and unknown genes | -
GRTT: Geranyltranstransferase | Geranyl diphosphate + Isopentenyl diphosphate => Farnesyl diphosphate + Diphosphate | cytosol | 2.5.1.10 | unknown genes and HMPREF9220_RS02455 and unknown gene | -
FT: Farnesyltranstransferase (Trans, Trans, Cis-Geranylgeranyl Diphosphate-Generating) | Farnesyl diphosphate + Isopentenyl diphosphate => Diphosphate + trans,trans,cis-Geranylgeranyl diphosphate | cytosol | 2.5.1.- | HMPREF9220_RS03370 | -

Genes: HMPREF9220_RS02455, HMPREF9220_RS03370